SR_RA_Cellulose (itsamit/BovineGut): Benzoate degradation
Organism: an organism or community that the file does not name
4 reactions and 4 genes.
The model file names no subsystems; reactions are grouped by the subsystem or pathway that their identifiers have in BiGG, VMH, KEGG or MetaCyc, so a group may be only a fragment of its pathway.

reaction | equation | compartment | EC | gene rule | PMID
rxn11610 | 4-Carboxy-2-hydroxymuconate semialdehyde + H2O <-> 4-Methylene-2-oxoglutarate + Formate + H+ | c0sr | 3.7.1.- | fig|6666666.1104745.peg.1707 | -
4-Carboxymuconolactone carboxy-lyase | 4-Carboxymuconolactone + H+ -> 3-oxoadipate-enol-lactone + CO2 | c0sr | 4.1.1.44 | fig|6666666.1104745.peg.1158 or fig|6666666.1104745.peg.433 | -
rxn03873 | 6-Ketoxycyclohex-1-ene-1-carboxyl-CoA + 2 H2O <-> 3-Hydroxypimelyl-CoA + H+ | c0sr | 3.7.1.-, 3.7.1.21 | fig|6666666.1104745.peg.1707 | -
4-Carboxymuconolactone carboxy-lyase | 4-Carboxymuconolactone + H+ -> 3-oxoadipate-enol-lactone + CO2 | c0ra | 4.1.1.44 | fig|6666666.1104744.peg.520 | -